One subsystem of AGORA2 Salmonella enterica subsp enterica serovar Enteritidis str 648899 3 17, a genome-scale metabolic model of Salmonella enterica subsp enterica serovar Enteritidis str 648899 3 17, version 2.01: 12 reactions and 12 genes.

reaction | equation | compartment | EC | gene rule | PMID
(S)-3-Hydroxybutanoyl-coa[c] 3-epimerase | (S)-3-hydroxybutanoyl-CoA(4-) <=> (R)-3-hydroxybutanoyl-CoA(4-) | cytosol | 5.1.2.3 | (SEEE9317_RS35220 or SEEE9317_RS32985) or (SEEE9317_RS35220 or SEEE9317_RS32985) | -
(R)-3-Hydroxybutanoate:NAD+ oxidoreductase | (R)-3-hydroxybutyrate + NAD+ <=> Acetoacetate + H+ + NADH | cytosol | 1.1.1.30 | SEEE9317_RS28275 | -
Acetoacetate hydro-lyase | Acetoacetate <=> 3-Butynoate + H2O | cytosol | - | WP_000157764.1 | -
Acetyl-CoA:acetoacetyl-CoA transferase, reversible | Acetoacetyl-CoA + Acetate <=> Acetoacetate + Acetyl-CoA | cytosol | 2.8.3.8 | SEEE9317_RS30285 and SEEE9317_RS30285 | -
acetyl-CoA: 4-hydroxybutanoate CoA transferase | 4-Hydroxybutanoate + Acetyl-CoA <=> 4-Hydroxybutyryl-CoA + Acetate | cytosol | 2.8.3.- | SEEE9317_RS36880 | -
Acetyl-CoA:butyrate-CoA transferase, reversible | Acetate + Butanoyl-CoA <=> Acetyl-CoA + Butyrate | cytosol | 2.8.3.8 | SEEE9317_RS30285 and SEEE9317_RS30285 | -
Glutaconyl-1-CoA carboxy-lyase | Glutaconoyl-CoA <=> crotonoyl-CoA(4-) + CO2 | cytosol | - | WP_001180860.1 | -
acyl-CoA dehydrogenase (butanoyl-CoA) | crotonoyl-CoA(4-) + H+ + NADH <=> Butanoyl-CoA + NAD+ | cytosol | 1.3.8.1 | SEEE9317_RS34630 | -
glutaryl-CoA dehydrogenase | FAD + glutaryl-CoA(5-) + H+ => crotonoyl-CoA(4-) + CO2 + FADH2 | cytosol | 1.3.8.6 | - | -
Hydroxymethylglutaryl-CoA lyase | Hydroxymethylglutaryl-CoA => Acetoacetate + Acetyl-CoA | cytosol | 4.1.3.4 | SEEE9317_RS36890 | -
succinate-semialdehyde dehydrogenase (NAD), reversible | H2O + NAD+ + Succinic semialdehyde <=> 2 H+ + NADH + Succinate | cytosol | 1.2.1.16, 1.2.1.24 | SEEE9317_RS43290 or SEEE9317_RS27765 | -
succinate-semialdehyde dehydrogenase (NADP), reversible | H2O + NADP+ + Succinic semialdehyde <=> 2 H+ + NADPH + Succinate | cytosol | 1.2.1.16 | SEEE9317_RS31730 | -

Genes: SEEE9317_RS35220, SEEE9317_RS32985, WP_000157764.1, SEEE9317_RS30285, SEEE9317_RS36880, SEEE9317_RS34630, SEEE9317_RS28275, WP_001180860.1, SEEE9317_RS36890, SEEE9317_RS43290, SEEE9317_RS27765, SEEE9317_RS31730

Subsystem: Butanoate metabolism